KBase model GCF_001040945.1: genome-scale metabolic model of Herbaspirillum seropedicae

The model has 1289 reactions, 1169 metabolites and 1132 genes. Metabolites by compartment: cytosol 1062, extracellular space 107.
The model file names no subsystems; reactions are grouped by the subsystem or pathway that their identifiers have in BiGG, VMH, KEGG or MetaCyc, so a group may be only a fragment of its pathway.

Subsystems (reactions, genes):
- Reactions with no subsystem: 205, 230
- Exchange and demand reactions: 110, 0
- Glycerophospholipid metabolism: 105, 20
- Transport: 63, 109
- Purine metabolism: 50, 48
- Transport, Inner Membrane: 43, 155
- Porphyrin and chlorophyll metabolism: 37, 28
- Pyrimidine metabolism: 33, 33
- Fatty acid biosynthesis: 30, 36
- Arginine and proline metabolism: 25, 33
- Glycolysis / Gluconeogenesis: 20, 36
- Glycine, serine and threonine metabolism: 20, 31
- Phenylalanine, tyrosine and tryptophan biosynthesis: 19, 18
- Lipopolysaccharide biosynthesis: 18, 14
- Glyoxylate and dicarboxylate metabolism: 18, 24
- Fatty acid elongation: 17, 16
- Folate biosynthesis: 15, 15
- Alanine, aspartate and glutamate metabolism: 15, 30
- Ubiquinone and other terpenoid-quinone biosynthesis: 15, 23
- Pentose phosphate pathway: 15, 28
- Cysteine and methionine metabolism: 14, 15
- Inorganic Ion Transport and Metabolism: 14, 27
- Valine, leucine and isoleucine degradation: 13, 26
- Histidine metabolism: 13, 21
- Nicotinate and nicotinamide metabolism: 13, 14
- Terpenoid backbone biosynthesis: 12, 8
- Propanoate metabolism: 12, 14
- Pyruvate metabolism: 11, 14
- Oxidative Phosphorylation: 11, 27
- Citrate cycle (TCA cycle): 11, 13
- Pantothenate and CoA biosynthesis: 11, 12
- Amino sugar and nucleotide sugar metabolism: 11, 16
- Lipopolysaccharide Biosynthesis / Recycling: 10, 0
- Riboflavin metabolism: 9, 7
- Phenylalanine metabolism: 9, 16
- Ascorbate and aldarate metabolism: 9, 9
- Lysine biosynthesis: 9, 7
- Starch and sucrose metabolism: 8, 6
- Pentose and glucuronate interconversions: 8, 8
- Vitamin B6 metabolism: 8, 7
- Valine, leucine and isoleucine biosynthesis: 8, 7
- Peptidoglycan biosynthesis: 7, 5
- Streptomycin biosynthesis: 7, 8
- One carbon pool by folate: 7, 5
- Benzoate degradation: 7, 12
- Glutathione metabolism: 6, 10
- beta-Alanine metabolism: 6, 19
- Nitrogen metabolism: 6, 9
- Fructose and mannose metabolism: 6, 6
- Cofactor and Prosthetic Group Biosynthesis: 5, 9
- Alternate Carbon Metabolism: 5, 5
- Thiamine metabolism: 5, 4
- Inositol phosphate metabolism: 5, 4
- Fatty Acid Degradation: 4, 18
- Sulfur metabolism: 4, 3
- Galactose metabolism: 4, 10
- Lysine degradation: 3, 4
- Carotenoid biosynthesis: 3, 2
- D-Alanine metabolism: 3, 2
- L-idonate degradation: 3, 2
- Citric Acid Cycle: 3, 5
- D-Glutamine and D-glutamate metabolism: 3, 3
- Naphthalene degradation: 3, 1
- Biotin metabolism: 3, 6
- Synthesis and degradation of ketone bodies: 3, 6
- Glycerolipid metabolism: 3, 13
- glycerol-3-phosphate to cytochrome bo oxidase electron transfer: 2, 1
- Lipid A-core biosynthesis (E. coli K-12): 2, 1
- Taurine and hypotaurine metabolism: 2, 3
- Transport, Vacuolar: 2, 3
- Methane metabolism: 2, 2
- Transport, Outer Membrane Porin: 2, 2
- catechol degradation to beta-ketoadipate: 2, 3
- Carbon fixation in photosynthetic organisms: 2, 6
- Aminobenzoate degradation: 2, 7
- superpathway of chorismate metabolism: 2, 2
- Tyrosine metabolism: 2, 2
- adenosylcobalamin biosynthesis II (aerobic): 2, 1
- Butanoate metabolism: 2, 9
- aerobic respiration I (cytochrome c): 2, 6
- long-chain fatty acid activation: 2, 8
- Biosynthesis of siderophore group nonribosomal peptides: 1, 5
- Cysteine Metabolism: 1, 2
- superpathway of (Kdo)2-lipid A biosynthesis: 1, 1
- (aminomethyl)phosphonate degradation: 1, 1
- Polycyclic aromatic hydrocarbon degradation: 1, 1
- Purine and Pyrimidine Biosynthesis: 1, 1
- poly(ribitol phosphate) wall teichoic acid biosynthesis I (B. subtilis): 1, 1
- Cyanoamino acid metabolism: 1, 2
- Phosphonate and phosphinate metabolism: 1, 1
- Butirosin and neomycin biosynthesis: 1, 2
- Teichoic acid biosynthesis: 1, 1
- superpathway of phospholipid biosynthesis I (bacteria): 1, 2
- Peptidoglycan Metabolism: 1, 1
- superoxide radicals degradation: 1, 2
- TCA cycle VII (acetate-producers): 1, 1
- Dioxin degradation: 1, 1
- Oxidoreduction of electron transfer metabolites: 1, 14
- rubber biosynthesis: 1, 1
- Alanine and Aspartate Metabolism: 1, 5
- ATP biosynthesis: 1, 6
- superpathway of methylglyoxal degradation: 1, 2
- ophiobolin F biosynthesis: 1, 1
- Quinone Biosynthesis: 1, 1
- Selenocompound metabolism: 1, 1
- pyruvate to cytochrome bo oxidase electron transfer: 1, 1
- L-valine degradation I: 1, 2
- Valine, leucine, and isoleucine metabolism: 1, 7
- Carbon fixation pathways in prokaryotes: 1, 4
- superpathway of cytosolic glycolysis (plants), pyruvate dehydrogenase and TCA cycle: 1, 3
- Styrene degradation: 1, 1
- Carbohydrates and related molecules: 1, 1
- trehalose biosynthesis I: 1, 1
- Inositol Metabolism: 1, 1
- Nucleotide Metabolism: 1, 1
- superpathway of histidine, purine, and pyrimidine biosynthesis: 1, 1
- Tryptophan metabolism: 1, 2
- Respiration: 1, 1
- Alternate Carbon: 1, 1
- superpathway of purine nucleotides de novo biosynthesis II: 1, 1
- pentose phosphate pathway (oxidative branch) I: 1, 1
- beta-alanine biosynthesis II: 1, 1
- Fatty acid activation: 1, 8
- Lipids: 1, 0
- L-leucine degradation I: 1, 0
- Fatty acid synthesis: 1, 0
- L-lysine biosynthesis I: 1, 0
- Threonine and Lysine Metabolism: 1, 0
- Transport, extracellular: 1, 0

Biomass reaction GramNegativeBiomass auto biomass: 35.5403 H2O + 40.1102 ATP + 0.00309647 NAD + 0.00309647 NADP + 0.00309647 CoA + 0.00309647 FAD + 0.00309647 Pyridoxal phosphate + 0.00309647 S-Adenosyl-L-methionine + 0.219088 L-Glutamate + 0.00309647 Heme + 0.00309647 Mn2+ + 0.50987 Glycine + 0.00309647 Zn2+ + 0.427934 L-Alanine + 0.135407 GTP + 0.285438 L-Lysine + 0.200831 L-Aspartate + 0.00309647 GSH + 0.00309647 Sulfate + 0.246697 L-Arginine + 0.0841036 CTP + 0.219088 L-Glutamine + 0.179456 L-Serine + 0.00309647 TPP + 0.00309647 Cu2+ + 0.127801 L-Methionine + 0.0908319 UTP + 0.00309647 Ca2+ + 0.0472019 L-Tryptophan + 0.154519 L-Phenylalanine + 0.120677 L-Tyrosine + 0.0761465 L-Cysteine + 0.00309647 Tetrahydrofolate + 0.00309647 Cl- + 0.375389 L-Leucine + 0.0117255 dATP + 0.00309647 Putrescine + 0.0792636 L-Histidine + 0.184355 L-Proline + 0.200831 L-Asparagine + 0.00309647 Co2+ + 0.352233 L-Valine + 0.211073 L-Threonine + 0.00309647 Calomide + 0.00309647 10-Formyltetrahydrofolate + 0.00309647 K+ + 0.00309647 Riboflavin + 0.0203114 dGTP + 0.00309647 Mg + 0.00309647 Spermidine + 0.241799 L-Isoleucine + 0.00309647 5-Methyltetrahydrofolate + 0.0203114 dCTP + 0.0117255 TTP + 0.00309647 Siroheme + 0.0250106 Bactoprenyl diphosphate + 0.00309647 Fe2+ + 0.00309647 fe3 + 0.00309647 ACP + 0.00309647 2-Demethylmenaquinone 8 + 0.0250106 core oligosaccharide lipid A + 0.00309647 Menaquinone 8 + 0.010648 phosphatidylethanolamine dioctadecanoyl + 0.010648 Phosphatidylglycerol dioctadecanoyl + 0.00309647 Ubiquinone-8 + 0.0250106 Peptidoglycan polymer (n subunits) + 0.010648 Diisoheptadecanoylphosphatidylethanolamine + 0.010648 Dianteisoheptadecanoylphosphatidylethanolamine + 0.010648 Diisoheptadecanoylphosphatidylglycerol + 0.010648 Dianteisoheptadecanoylphosphatidylglycerol + 0.010648 Stearoylcardiolipin (B. subtilis) + 0.010648 Isoheptadecanoylcardiolipin (B. subtilis) + 0.010648 Anteisoheptadecanoylcardiolipin (B. subtilis) + Protein biosynthesis + DNA replication + RNA transcription => 40 ADP + 39.9969 Phosphate + 0.484592 PPi + 40 H+ + 0.00309647 Dimethylbenzimidazole + 0.00309647 Cobinamide + Biomass + 0.00309647 apo-ACP + 0.0250106 Peptidoglycan polymer (n-1 subunits)